One subsystem of Generated by homology with MetaCyc database (JunGeng/Microbiota-D3), a genome-scale metabolic model of Bifidobacterium pseudocatenulatum DSM 20438 = JCM 1200 = LMG 10505: 3 reactions and 3 genes.

1. citrate hydro-lyase;citrate dehydratase;citrate hydro-lyase (cis-aconitate-forming);aconitase;aconitate hydratase;Cytoplasmic aconitate hydratase
   citrate <=> cis-aconitate + H2O  (system)
   Genes: acnA [WP_004220504.1]

2. D-threo-isocitrate hydro-lyase (cis-aconitate-forming);aconitate hydratase;aconitase
   cis-aconitate + H2O <=> D-threo-isocitrate  (system)
   Genes: acnA [WP_004220504.1]

3. succinyl-CoA synthetase (ADP-forming);succinate-CoA ligase;Succinyl-CoA ligase;succinyl-CoA ligase, EC 6.2.1.5
   ATP + coenzyme A + succinate <=> ADP + phosphate + succinyl-CoA  (system)
   Genes: sucC [WP_004222178.1] or sucD [WP_022244812.1]

Genes: acnA, sucC, sucD

Subsystem: reductive TCA cycle II